Ubiquinone and other terpenoid-quinone biosynthesis in Alistipes onderdonkii
Subsystem of 328813.0 (lanl/friendlyNets), a genome-scale metabolic model of Alistipes onderdonkii. It holds 14 reactions and 7 genes.
The model file names no subsystems; reactions are grouped by the subsystem or pathway that their identifiers have in BiGG, VMH, KEGG or MetaCyc, so a group may be only a fragment of its pathway.

1. L-Tyrosine:2-oxoglutarate aminotransferase (rxn00527_c0), EC 2.6.1.1, 2.6.1.5, 2.6.1.57
   2-Oxoglutarate + L-Tyrosine <-> L-Glutamate + p-hydroxyphenylpyruvate  (cytosol)
   Genes: WP_022333473.1 or WP_018696047.1 or WP_055202795.1 or WP_022331722.1 or WP_018696047.1 or WP_018696047.1

2. dehypoxanthine futalosine:S-adenosyl-L-methionine oxidoreductase (cyclizing) (rxn39912_c0), EC 1.21.98.1, 1.21.99.2
   Dehypoxanthine futalosine + S-Adenosyl-L-methionine <-> 5'-Deoxyadenosine + Cyclic de-hypoxanthine futalosine + L-Methionine + H+  (cytosol)
   Genes: WP_141405321.1

3. S-adenosyl-L-methionine:3-[(1-carboxyvinyl)-oxy]benzoate adenosyltransferase (bicarbonate-hydrolysing, 6-amino-6-deoxyfutalosine-forming) (rxn40411_c0), EC 2.5.1.120
   3-[(1-Carboxyethenyl)oxy]benzoic acid + H2O + S-Adenosyl-L-methionine <-> 3-{3-[(2R,3S,4R,5R)-5-(6-amino-9H-purin-9-yl)-3,4-dihydroxytetrahydrofuran-2-yl]propanoyl}benzoate + L-Methionine + H+ + H2CO3  (cytosol)
   Genes: WP_279068486.1

4. chorismate pyruvate-lyase (4-hydroxybenzoate-forming) (rxn00966_c0), EC 4.1.3.40
   Chorismate -> 4-Hydroxybenzoate + Pyruvate  (cytosol)

5. all-trans-octaprenyl-diphosphate:4-hydroxybenzoate 3-octaprenyltransferase (rxn03893_c0), EC 2.5.1.-, 2.5.1.39
   4-Hydroxybenzoate + Farnesylfarnesylgeraniol -> 3-Octaprenyl-4-hydroxybenzoate + PPi + H+  (cytosol)

6. Chorismate hydroxymutase (rxn01258_c0), EC 5.4.4.2, 5.4.99.6
   Chorismate -> Isochorismate  (cytosol)

7. 2-succinyl-5-enolpyruvyl-6-hydroxy-3-cyclohexene-1-carboxylate synthase (rxn11702_c0), EC 2.2.1.9
   Isochorismate + 2-Oxoglutarate + H+ -> CO2 + 2-Succinyl-5-enolpyruvyl-6-hydroxy-3-cyclohexene-1-carboxylate  (cytosol)

8. 2-succinyl-6-hydroxy-2,4-cyclohexadiene-1-carboxylate synthase (rxn11703_c0), EC 4.2.99.20
   2-Succinyl-5-enolpyruvyl-6-hydroxy-3-cyclohexene-1-carboxylate -> SHCHC + Pyruvate  (cytosol)

9. (1R,6R)-6-hydroxy-2-succinylcyclohexa-2,4-diene-1-carboxylate hydrolyase (2-succinylbenzoate-forming) (rxn02832_c0), EC 4.2.1.113
   SHCHC -> H2O + Succinylbenzoate  (cytosol)

10. O-Succinylbenzoate:CoA ligase (AMP-forming) (rxn02831_c0), EC 6.2.1.26
   Succinylbenzoate + ATP + CoA -> PPi + AMP + H+ + Succinylbenzoyl-CoA  (cytosol)

11. rxn03396 (rxn03396_c0), EC 1.14.13.-
   2-Octaprenyl-6-methoxyphenol + NADPH + O2 -> H2O + NADP + H+ + 2-Octaprenyl-6-methoxy-1,4-benzoquinone  (cytosol)

12. rxn03397_c0, EC 2.1.1.201
   2-Octaprenyl-6-methoxy-1,4-benzoquinone + S-Adenosyl-L-methionine -> 2-Octaprenyl-3-methyl-6-methoxy-1,4-benzoquinone + S-Adenosyl-homocysteine + H+  (cytosol)
   Genes: WP_055212061.1

13. 2-Octaprenyl-3-methyl-6-methoxy-1,4-benzoquinone ,NADPH2:oxygen oxidoreductase (rxn04139_c0), EC 1.14.13.-
   NADPH + O2 + H+ + 2-Octaprenyl-3-methyl-6-methoxy-1,4-benzoquinone -> 2-Octaprenyl-3-methyl-5-hydroxy-6-methoxy-1,4-benzoquinone + H2O + NADP  (cytosol)

14. R08588 (rxn15754_c0), EC 1.21.-.-
   Dehypoxanthine futalosine -> 2 H+ + Cyclic de-hypoxanthine futalosine  (cytosol)